Path2Models BMID000000140322: Fluorobenzoate degradation
Organism: Salmonella enteritidis PT4 (strain P125109)
2 reactions and 1 gene.
The model assigns no subsystems; reactions are grouped by the KEGG pathway of their KEGG reaction, so a group may be only a fragment of its pathway. Arrows are two-way because the pipeline did not curate directions.

1. 4-fluoromuconolactone lactonohydrolase, EC 3.1.1.45
   H2O + 4-Fluoromuconolactone <=> 2 H(+) + maleylacetate + fluoride  (intracellular)
   Genes: SEN3762

2. 5-fluoromuconolactone lactonohydrolase, EC 3.1.1.45
   H2O + 5-Fluoromuconolactone <=> 2 H(+) + maleylacetate + fluoride  (intracellular)
   Genes: SEN3762